Chloroalkane and chloroalkene degradation in Providencia rettgeri 2 (metagenomic species pangenome msp_0082c)
Subsystem of Gut microbiome atlas model msp_0082c, a genome-scale metabolic model of Providencia rettgeri 2 (metagenomic species pangenome msp_0082c). It holds 3 reactions.
The model file names no subsystems; reactions are grouped by the subsystem or pathway that their identifiers have in BiGG, VMH, KEGG or MetaCyc, so a group may be only a fragment of its pathway.

1. rxn06926, EC 1.18.6.1
   H2O + ATP + H+ + Ethyne + Reducedferredoxin ⇌ ADP + Phosphate + Ethylene + Oxidizedferredoxin  (cytosol)

2. trans-3-Chloro-2-propene-1-ol:NAD+ oxidoreductase (rxn14054), EC 1.1.1.1
   NAD + trans-3-Chloro-2-propene-1-ol ⇌ NADH + H+ + 3-Chloroallyl aldehyde  (cytosol)

3. cis-3-Chloro-2-propene-1-ol:NAD+ oxidoreductase (rxn14089), EC 1.1.1.1
   NAD + cis-3-Chloro-2-propene-1-ol ⇌ NADH + H+ + cis-3-Chloroallyl aldehyde  (cytosol)